Lactobacillus helveticus CIRM-BIA 101 (Tjmoutinho/Lactobacillus): Reactions with no subsystem (part 2 of 2)
Organism: Lactobacillus helveticus
279 reactions and 198 genes.

139. 10-methyl-dodecanoyl-ACP:malonyl-[acyl-carrier-protein] C-acyltransferase (decarboxylating), EC 2.3.1.0
   Malonyl-acyl-carrierprotein- + 10-methyl-dodecanoyl-ACP => CO2 + ACP + 12-methyl-3-oxo-tetra-decanoyl-ACP  (cytosol)
   Genes: 1226336_._3_._peg_._933 and 1226336_._3_._peg_._937

140. 12-methyl-3-oxo-tetra-decanoyl-ACP:NADP+ oxidoreductase, EC 1.1.1.0
   NADPH + H+ + 12-methyl-3-oxo-tetra-decanoyl-ACP => NADP + 12-methyl-3-hydroxy-tetra-decanoyl-ACP  (cytosol)

141. 12-methyl-3-hydroxy-tetra-decanoyl-ACP hydro-lyase, EC 4.2.1.0
   12-methyl-3-hydroxy-tetra-decanoyl-ACP => H2O + 12-methyl-trans-tetra-dec-2-enoyl-ACP  (cytosol)

142. 12-methyl-trans-tetra-dec-2-enoyl-ACP:NAD+ oxidoreductase (A-specific), EC 1.3.1.0
   NADH + H+ + 12-methyl-trans-tetra-dec-2-enoyl-ACP => NAD + 12-methyl-tetra-decanoyl-ACP  (cytosol)
   Genes: 1226336_._3_._peg_._943

143. 12-methyl-tetra-decanoyl-ACP:malonyl-[acyl-carrier-protein] C-acyltransferase (decarboxylating), EC 2.3.1.0
   Malonyl-acyl-carrierprotein- + 12-methyl-tetra-decanoyl-ACP => CO2 + ACP + 14-methyl-3-oxo-hexa-decanoyl-ACP  (cytosol)
   Genes: 1226336_._3_._peg_._933 and 1226336_._3_._peg_._937

144. 14-methyl-3-oxo-hexa-decanoyl-ACP:NADP+ oxidoreductase, EC 1.1.1.0
   NADPH + H+ + 14-methyl-3-oxo-hexa-decanoyl-ACP => NADP + 14-methyl-3-hydroxy-hexa-decanoyl-ACP  (cytosol)

145. 14-methyl-3-hydroxy-hexa-decanoyl-ACP hydro-lyase, EC 4.2.1.0
   14-methyl-3-hydroxy-hexa-decanoyl-ACP => H2O + 14-methyl-trans-hexa-dec-2-enoyl-ACP  (cytosol)

146. 14-methyl-trans-hexa-dec-2-enoyl-ACP:NAD+ oxidoreductase (A-specific), EC 1.3.1.0
   NADH + H+ + 14-methyl-trans-hexa-dec-2-enoyl-ACP => NAD + 14-methyl-hexa-decanoyl-ACP  (cytosol)
   Genes: 1226336_._3_._peg_._943

147. DNA replication
   => DNA replication  (cytosol)
   Genes: (1226336_._3_._peg_._1301 or 1226336_._3_._peg_._1795) and 1226336_._3_._peg_._1406 and 1226336_._3_._peg_._1428 and 1226336_._3_._peg_._1467 and 1226336_._3_._peg_._1468 and 1226336_._3_._peg_._1736 and 1226336_._3_._peg_._1988 and 1226336_._3_._peg_._1990 and 1226336_._3_._peg_._1991 and 1226336_._3_._peg_._1994 and 1226336_._3_._peg_._1995 and 1226336_._3_._peg_._2164 and 1226336_._3_._peg_._238 and 1226336_._3_._peg_._244 and 1226336_._3_._peg_._275 and 1226336_._3_._peg_._576 and 1226336_._3_._peg_._893 and 1226336_._3_._peg_._901 and 1226336_._3_._peg_._902

148. ATP:D-ribose-5-phosphate 1-phosphotransferase, EC 2.7.1.18
   ATP + H+ + ribose-5-phosphate <=> ADP + Ribose 1,5-bisphosphate  (cytosol)
   Genes: 1226336_._3_._peg_._1374

149. isohexadecanoyl-phosphatidate cytidylyltransferase, EC 2.7.7.41
   CTP + 1,2-diisohexadecanoyl-sn-glycerol 3-phosphate <=> PPi + H+ + CDP-1,2-diisohexadecanoylglycerol  (cytosol)
   Genes: 1226336_._3_._peg_._1537

150. rxn03463, EC 2.4.99.8
   CMP-N-acetylneuraminate + GT1a <=> CMP + H+ + GQ1  (cytosol)
   Genes: 1226336_._3_._peg_._1435

151. Acylneuraminyl hydrolase, EC 3.2.1.18
   Neu5Ac + GT1b <=> H2O + GQ1  (cytosol)
   Genes: 1226336_._3_._peg_._1348

152. Lactose galactohydrolase, EC 3.2.1.108, 3.2.1.23
   H2O + LACT <=> D-Glucose + Galactose  (cytosol)
   Genes: 1226336_._3_._peg_._791 or 1226336_._3_._peg_._784 or 1226336_._3_._peg_._792 or 1226336_._3_._peg_._784

153. Maltodextrin glucosidase (maltopentaose)
   H2O + Maltopentaose <=> D-Glucose + Maltotetraose  (cytosol)
   Genes: 1226336_._3_._peg_._2275

154. Maltodextrin glucosidase (maltohexaose)
   H2O + Maltohexaose <=> D-Glucose + Maltopentaose  (cytosol)
   Genes: 1226336_._3_._peg_._2275

155. Maltodextrin glucosidase (maltotetraose)
   H2O + Maltotetraose <=> D-Glucose + Amylotriose  (cytosol)
   Genes: 1226336_._3_._peg_._2275

156. D-glucose aldose-ketose-isomerase, EC 5.3.1.5
   D-Glucose <=> D-Fructose  (cytosol)
   Genes: 1226336_._3_._peg_._1872

157. ATP:D-fructose 6-phosphotransferase, EC 2.7.1.1, 2.7.1.4
   ATP + D-Fructose <=> ADP + H+ + D-fructose-6-phosphate  (cytosol)
   Genes: 1226336_._3_._peg_._1271

158. ITP:D-fructose-6-phosphate 1-phosphotransferase, EC 2.7.1.11
   ITP + D-fructose-6-phosphate <=> H+ + IDP + D-fructose-1,6-bisphosphate  (cytosol)
   Genes: 1226336_._3_._peg_._1116 or 1226336_._3_._peg_._1117

159. UTP:D-fructose-6-phosphate 1-phosphotransferase, EC 2.7.1.11
   UTP + D-fructose-6-phosphate <=> UDP + H+ + D-fructose-1,6-bisphosphate  (cytosol)
   Genes: 1226336_._3_._peg_._1116 or 1226336_._3_._peg_._1117

160. ADP:D-fructose-6-phosphate 1-phosphotransferase, EC 2.7.1.146
   ADP + D-fructose-6-phosphate <=> AMP + 2 H+ + D-fructose-1,6-bisphosphate  (cytosol)
   Genes: 1226336_._3_._peg_._2108

161. CTP:D-fructose-6-phosphate 1-phosphotransferase, EC 2.7.1.11
   CTP + D-fructose-6-phosphate <=> H+ + CDP + D-fructose-1,6-bisphosphate  (cytosol)
   Genes: 1226336_._3_._peg_._1116 or 1226336_._3_._peg_._1117

162. D-mannose-6-phosphate aldose-ketose-isomerase, EC 5.3.1.8
   D-mannose-6-phosphate <=> D-fructose-6-phosphate  (cytosol)
   Genes: 1226336_._3_._peg_._5

163. D-glucose-6-phosphate aldose-ketose-isomerase, EC 5.3.1.9
   D-glucose-6-phosphate <=> D-fructose-6-phosphate  (cytosol)
   Genes: 1226336_._3_._peg_._1872

164. beta-D-fructose-2,6-bisphosphate 2-phosphohydrolase, EC 3.1.3.46
   H2O + D-Fructose 2,6-bisphosphate <=> Phosphate + 2 H+ + D-fructose-6-phosphate  (cytosol)
   Genes: 1226336_._3_._peg_._1009 or 1226336_._3_._peg_._1856

165. Maltodextrin glucosidase (maltoheptaose)
   H2O + Maltoheptaose <=> D-Glucose + Maltohexaose  (cytosol)
   Genes: 1226336_._3_._peg_._2275

166. beta-glucosidase (methyl-alpha-D-glucoside), EC 3.2.1.21
   H2O + alpha-Methyl-D-glucoside <=> D-Glucose + Methanol  (cytosol)
   Genes: 1226336_._3_._peg_._1348

167. beta-glucosidase, EC 3.2.1.21
   H2O + beta-Methylglucoside <=> D-Glucose + Methanol  (cytosol)
   Genes: 1226336_._3_._peg_._1348

168. Gal-beta1->3GalNAc-beta1->4Gal-beta1->4Glc-beta1->1'Cer galactohydrolase, EC 3.2.1.23
   H2O + GA1 <=> Galactose + GA2  (cytosol)
   Genes: 1226336_._3_._peg_._784

169. rxn06752, EC 3.2.1.18
   H2O + GM2 <=> Neu5Ac + GA2  (cytosol)
   Genes: 1226336_._3_._peg_._1348

170. rxn06394, EC 3.2.1.18
   Neu5Ac + LacCer <=> H2O + GM3  (cytosol)
   Genes: 1226336_._3_._peg_._1348

171. rxn03467, EC 3.2.1.18
   H2O + GT1b <=> Neu5Ac + GD1b  (cytosol)
   Genes: 1226336_._3_._peg_._1348

172. rxn06760, EC 3.2.1.18
   Neu5Ac + GM1 <=> H2O + GD1a  (cytosol)
   Genes: 1226336_._3_._peg_._1348

173. rxn03185, EC 2.4.99.8
   CMP-N-acetylneuraminate + GD1a <=> CMP + H+ + GT1b  (cytosol)
   Genes: 1226336_._3_._peg_._1435

174. rxn06759, EC 2.4.99.8
   CMP-N-acetylneuraminate + GM1 <=> CMP + H+ + GD1b  (cytosol)
   Genes: 1226336_._3_._peg_._1435

175. ATP:nucleoside-phosphate phosphotransferase, EC 2.7.4.4
   ATP + Nucleoside phosphate <=> ADP + NDP  (cytosol)
   Genes: 1226336_._3_._peg_._1430

176. L-Serine hydro-lyase (adding homocysteine), EC 4.2.1.22
   L-Serine + Homocysteine <=> H2O + Cystathionine  (cytosol)
   Genes: 1226336_._3_._peg_._1245 or 1226336_._3_._peg_._1245

177. CDP-diacylglycerol synthetase (n-C14:1), EC 2.7.7.41
   CTP + 1,2-ditetradec-7-enoyl-sn-glycerol 3-phosphate <=> PPi + H+ + CDP-1,2-ditetradec-7-enoylglycerol  (cytosol)
   Genes: 1226336_._3_._peg_._1537

178. O3-acetyl-L-serine:thiosulfate 2-amino-2-carboxyethyltransferase (reducing, L-cysteine-forming), EC 2.5.1.47, 2.5.1.49
   H2S2O3 + O-Acetyl-L-serine + trdrd => Acetate + H+ + Sulfite + L-Cysteine + trdox  (cytosol)
   Genes: 1226336_._3_._peg_._854

179. citrate oxaloacetate-lyase (forming acetate from the pro-S carboxymethyl group of citrate), EC 4.1.3.6
   Citrate <=> Acetate + Oxaloacetate  (cytosol)
   Genes: 1226336_._3_._peg_._1579 or 1226336_._3_._peg_._1580 or 1226336_._3_._peg_._1578

180. rxn02687, EC 1.1.1.379, 1.2.1.-
   NAD + (R)-Mandelate <=> NADH + H+ + Benzoylformate  (cytosol)
   Genes: 1226336_._3_._peg_._1638

181. 2-Aryl-2-methylmalonate carboxy-lyase, EC 4.1.1.76
   H+ + 2-Aryl-2-methylmalonate <=> CO2 + 2-Arylpropionate  (cytosol)
   Genes: 1226336_._3_._peg_._168 or 1226336_._3_._peg_._169 or 1226336_._3_._peg_._170 or 1226336_._3_._peg_._171

182. ATP:sedoheptulose 1-phosphotransferase, EC 2.7.1.3
   ATP + Volemulose <=> ADP + Sedoheptulose 1-phosphate  (cytosol)
   Genes: 1226336_._3_._peg_._625

183. reduced-riboflavin:NAD+ oxidoreductase, EC 1.5.1.30, 1.5.1.41
   NADH + 2 H+ + Riboflavin <=> NAD + Reduced riboflavin  (cytosol)
   Genes: 1226336_._3_._peg_._1438

184. NAD kinase (dTTP), EC 2.7.1.23
   NAD + TTP <=> NADP + H+ + dTDP  (cytosol)
   Genes: 1226336_._3_._peg_._1699

185. methionyl aminopeptidase
   H2O + gly-pro-L => Glycine + L-Proline  (cytosol)
   Genes: 1226336_._3_._peg_._294 or 1226336_._3_._peg_._1442

186. isotetradecanoyl-phosphatidate cytidylyltransferase, EC 2.7.7.41
   CTP + 1,2-diisotetradecanoyl-sn-glycerol 3-phosphate <=> PPi + H+ + CDP-1,2-diisotetradecanoylglycerol  (cytosol)
   Genes: 1226336_._3_._peg_._1537

187. lactate oxidation, EC 1.1.2.3
   L-Lactate + Ubiquinone-8 => Pyruvate + Ubiquinol-8  (cytosol)
   Genes: 1226336_._3_._peg_._355 or 1226336_._3_._peg_._587 or 1226336_._3_._peg_._683

188. Biuret amidohydrolase, EC 3.5.1.84
   H2O + H+ + Biuret <=> CO2 + NH3 + Urea  (cytosol)
   Genes: 1226336_._3_._peg_._2207 or 1226336_._3_._peg_._266

189. 14-methyl-trans-pentadec-2-enoyl-ACP:NAD+ oxidoreductase (A-specific), EC 1.3.1.0
   NADH + H+ + 14-methyl-trans-pentadec-2-enoyl-ACP => NAD + 14-methyl-pentadecanoyl-ACP  (cytosol)
   Genes: 1226336_._3_._peg_._943

190. Undecaprenyl-diphospho-N-acetylmuramoyl-(N-acetylglucosamine)-, EC 6.3.1.2
   ATP + NH3 + Undecaprenyl-diphospho-N-acetylmuramoyl-(N-acetylglucosamine)-L-alanyl-D-glutamyl-L-lysyl-D-alanyl-D-alanine => ADP + Phosphate + H+ + Undecaprenyl-diphospho-N-acetylmuramoyl-(N-acetylglucosamine)-L-alanyl-D-glutaminyl-L-lysyl-D-alanyl-D-alanine  (cytosol)
   Genes: 1226336_._3_._peg_._1171

191. 10-methyl-trans-undec-2-enoyl-ACP:NAD+ oxidoreductase (A-specific), EC 1.3.1.0
   NADH + H+ + 10-methyl-trans-undec-2-enoyl-ACP => NAD + 10-methyl-undecanoyl-ACP  (cytosol)
   Genes: 1226336_._3_._peg_._943

192. 10-methyl-undecanoyl-ACP:malonyl-[acyl-carrier-protein] C-acyltransferase (decarboxylating), EC 2.3.1.0
   Malonyl-acyl-carrierprotein- + 10-methyl-undecanoyl-ACP => CO2 + ACP + 12-methyl-3-oxo-tridecanoyl-ACP  (cytosol)
   Genes: 1226336_._3_._peg_._933 and 1226336_._3_._peg_._937

193. 6-methyl-trans-hept-2-enoyl-ACP:NAD+ oxidoreductase (A-specific), EC 1.3.1.0
   NADH + H+ + 6-methyl-trans-hept-2-enoyl-ACP => NAD + 6-methyl-heptanoyl-ACP  (cytosol)
   Genes: 1226336_._3_._peg_._943

194. 6-methyl-heptanoyl-ACP:malonyl-[acyl-carrier-protein] C-acyltransferase (decarboxylating), EC 2.3.1.0
   Malonyl-acyl-carrierprotein- + 6-methyl-heptanoyl-ACP => CO2 + ACP + 8-methyl-3-oxo-nonanoyl-ACP  (cytosol)
   Genes: 1226336_._3_._peg_._933 and 1226336_._3_._peg_._937

195. guanylate kinase (GMP:dATP)
   H+ + dATP + GMP <=> GDP + dADP  (cytosol)
   Genes: 1226336_._3_._peg_._1430

196. rxn03282, EC 1.1.1.1
   NAD + 5beta-Cholestane-3alpha,7alpha,26-triol <=> NADH + H+ + 3alpha,7alpha-Dihydroxy-5beta-cholestan-26-al  (cytosol)
   Genes: 1226336_._3_._peg_._1889

197. Isomaltose 6-alpha-D-glucanohydrolase, EC 3.2.1.10
   H2O + Brachiose => 2 D-Glucose  (cytosol)
   Genes: 1226336_._3_._peg_._2275

198. RNA transcription
   => RNA transcription  (cytosol)
   Genes: 1226336_._3_._peg_._1191 and 1226336_._3_._peg_._1407 and 1226336_._3_._peg_._1532 and 1226336_._3_._peg_._1952 and 1226336_._3_._peg_._1997 and 1226336_._3_._peg_._369 and 1226336_._3_._peg_._370 and 1226336_._3_._peg_._388 and 1226336_._3_._peg_._50

199. CDP-diacylglycerol synthetase (n-C12:0), EC 2.7.7.41
   CTP + 1,2-didodecanoyl-sn-glycerol 3-phosphate <=> PPi + H+ + CDP-1,2-didodecanoylglycerol  (cytosol)
   Genes: 1226336_._3_._peg_._1537

200. alpha-D-Hexose 1-phosphate 1,6-phosphomutase, EC 5.4.2.2
   alpha-D-Hexose 1-phosphate <=> alpha-D-Hexose 6-phosphate  (cytosol)
   Genes: 1226336_._3_._peg_._2278

201. aminopeptidase, EC 3.4.13.18
   H2O + Ala-Leu => L-Alanine + L-Leucine  (cytosol)
   Genes: 1226336_._3_._peg_._294 or 1226336_._3_._peg_._1442

202. isotetradecanoyl-lipoteichoic acid synthesis (n=24), linked, unsubstituted, EC 2.7.8.12
   24 CDPglycerol + Diglucosyl-1,2 diisotetradecanoylglycerol <=> 24 CMP + 24 H+ + Isotetradecanoyllipoteichoic acid (n=24), linked, unsubstituted  (cytosol)
   Genes: 1226336_._3_._peg_._2169

203. isotetradecanoyl-lipoteichoic acid synthesis (n=24), unlinked, D-alanine substituted
   24 ATP + 24 D-Alanine + Isotetradecanoyllipoteichoic acid (n=24), linked, unsubstituted => 24 PPi + 24 AMP + 48 H+ + Isotetradecanoyllipoteichoic acid (n=24), linked, D-alanine substituted  (cytosol)
   Genes: 1226336_._3_._peg_._1756

204. isotetradecanoyl-lipoteichoic acid synthesis (n=24), linked, glucose substituted, EC 2.4.1.52
   24 UDP-glucose + Isotetradecanoyllipoteichoic acid (n=24), linked, unsubstituted <=> 24 UDP + Isotetradecanoyllipoteichoic acid (n=24), linked, glucose substituted  (cytosol)
   Genes: 1226336_._3_._peg_._307

205. Secondary_alcohol:NAD+ oxidoreductase, EC 1.1.1.1
   NAD + Secondary alcohol <=> NADH + H+ + Ketone  (cytosol)
   Genes: 1226336_._3_._peg_._1889

206. Protein biosynthesis
   => Protein biosynthesis  (cytosol)
   Genes: 1226336_._3_._peg_._1090 and 1226336_._3_._peg_._1091 and 1226336_._3_._peg_._1103 and 1226336_._3_._peg_._1183 and 1226336_._3_._peg_._1227 and 1226336_._3_._peg_._1298 and 1226336_._3_._peg_._1369 and 1226336_._3_._peg_._1396 and 1226336_._3_._peg_._1419 and 1226336_._3_._peg_._1427 and 1226336_._3_._peg_._1443 and 1226336_._3_._peg_._1444 and 1226336_._3_._peg_._1542 and 1226336_._3_._peg_._1660 and 1226336_._3_._peg_._1747 and 1226336_._3_._peg_._1748 and 1226336_._3_._peg_._1823 and 1226336_._3_._peg_._1945 and 1226336_._3_._peg_._1946 and 1226336_._3_._peg_._1951 and 1226336_._3_._peg_._1953 and 1226336_._3_._peg_._1954 and 1226336_._3_._peg_._1955 and 1226336_._3_._peg_._1959 and 1226336_._3_._peg_._1960 and 1226336_._3_._peg_._1961 and 1226336_._3_._peg_._1962 and 1226336_._3_._peg_._1963 and 1226336_._3_._peg_._1964 and 1226336_._3_._peg_._1965 and 1226336_._3_._peg_._1966 and 1226336_._3_._peg_._1967 and 1226336_._3_._peg_._1968 and 1226336_._3_._peg_._1969 and 1226336_._3_._peg_._1970 and 1226336_._3_._peg_._1971 and 1226336_._3_._peg_._1972 and 1226336_._3_._peg_._1973 and 1226336_._3_._peg_._1974 and 1226336_._3_._peg_._1975 and 1226336_._3_._peg_._1976 and 1226336_._3_._peg_._1977 and 1226336_._3_._peg_._1978 and 1226336_._3_._peg_._1980 and 1226336_._3_._peg_._1981 and 1226336_._3_._peg_._1987 and 1226336_._3_._peg_._1989 and 1226336_._3_._peg_._1996 and 1226336_._3_._peg_._2159 and 1226336_._3_._peg_._2160 and 1226336_._3_._peg_._2161 and 1226336_._3_._peg_._2200 and 1226336_._3_._peg_._2215 and 1226336_._3_._peg_._2230 and 1226336_._3_._peg_._2248 and 1226336_._3_._peg_._24 and 1226336_._3_._peg_._249 and 1226336_._3_._peg_._276 and 1226336_._3_._peg_._277 and 1226336_._3_._peg_._315 and 1226336_._3_._peg_._318 and 1226336_._3_._peg_._348 and 1226336_._3_._peg_._361 and 1226336_._3_._peg_._365 and 1226336_._3_._peg_._52 and 1226336_._3_._peg_._53 and 1226336_._3_._peg_._577 and 1226336_._3_._peg_._59 and 1226336_._3_._peg_._664 and 1226336_._3_._peg_._665 and 1226336_._3_._peg_._680 and 1226336_._3_._peg_._681 and 1226336_._3_._peg_._733 and 1226336_._3_._peg_._737 and 1226336_._3_._peg_._908

207. CDP-diacylglycerol synthetase (n-C16:1), EC 2.7.7.41
   CTP + 1,2-dihexadec-9-enoyl-sn-glycerol 3-phosphate <=> PPi + H+ + CDP-1,2-dihexadec-9-enoylglycerol  (cytosol)
   Genes: 1226336_._3_._peg_._1537

208. anteisopentadecanoyl-phosphatidate cytidylyltransferase, EC 2.7.7.41
   CTP + 1,2-dianteisopentadecanoyl-sn-glycerol 3-phosphate <=> PPi + H+ + CDP-1,2-dianteisopentadecanoylglycerol  (cytosol)
   Genes: 1226336_._3_._peg_._1537

209. Maltodextrin glucosidase (dextrin)
   5 H2O + Dextrin => 6 D-Glucose  (cytosol)
   Genes: 1226336_._3_._peg_._2275

210. UDPglucosamine 4-epimerase, EC 5.1.3.16
   UDP-glucosamine <=> UDP-galactosamine  (cytosol)
   Genes: 1226336_._3_._peg_._793

211. Arbutin 6-phosphate glucohydrolase, EC 3.2.1.86
   H2O + Arbutin-6P <=> D-glucose-6-phosphate + Quinol  (cytosol)
   Genes: 1226336_._3_._peg_._1259 or 1226336_._3_._peg_._1348 or 1226336_._3_._peg_._1569 or 1226336_._3_._peg_._556 or 1226336_._3_._peg_._557 or 1226336_._3_._peg_._558 or 1226336_._3_._peg_._95 or 1226336_._3_._peg_._96 or 1226336_._3_._peg_._97

212. 6-phospho-beta-glucosidase
   H2O + Salicin-6P => D-glucose-6-phosphate + Saligenin  (cytosol)
   Genes: 1226336_._3_._peg_._1259 or 1226336_._3_._peg_._1348 or 1226336_._3_._peg_._1569 or 1226336_._3_._peg_._556 or 1226336_._3_._peg_._557 or 1226336_._3_._peg_._558 or 1226336_._3_._peg_._95 or 1226336_._3_._peg_._96 or 1226336_._3_._peg_._97

213. ATP:erythritol 4-phosphotransferase, EC 2.7.1.27
   ATP + Phycite <=> ADP + D-Erythritol 4-phosphate  (cytosol)
   Genes: 1226336_._3_._peg_._2268 or 1226336_._3_._peg_._2269 or 1226336_._3_._peg_._2270

214. 3-Oxooctodecanoyl-ACP:malonyl-[acyl-carrier-protein] C-acyltransferase (decarboxylating), EC 2.3.1.0
   hexadecanoyl-acp + Malonyl-acyl-carrierprotein- => CO2 + ACP + 3-Oxooctodecanoyl-ACP  (cytosol)
   Genes: 1226336_._3_._peg_._933 and 1226336_._3_._peg_._937

215. rxn04132
   H2O + 5-Hydroxyisourate => CO2 + H+ + (R)-Allantoin  (cytosol)

216. anteisopentadecanoyl-lipoteichoic acid synthesis (n=24), linked, unsubstituted, EC 2.7.8.12
   24 CDPglycerol + Diglucosyl-1,2 dianteisopentadecanoylglycerol <=> 24 CMP + 24 H+ + Anteisopentadecanoyllipoteichoic acid (n=24), linked, unsubstituted  (cytosol)
   Genes: 1226336_._3_._peg_._2169

217. anteisopentadecanoyl-lipoteichoic acid synthesis (n=24), linked, glucose substituted, EC 2.4.1.52
   24 UDP-glucose + Anteisopentadecanoyllipoteichoic acid (n=24), linked, unsubstituted <=> 24 UDP + Anteisopentadecanoyllipoteichoic acid (n=24), linked, glucose substituted  (cytosol)
   Genes: 1226336_._3_._peg_._307

218. anteisopentadecanoyl-lipoteichoic acid synthesis (n=24), unlinked, D-alanine substituted
   24 ATP + 24 D-Alanine + Anteisopentadecanoyllipoteichoic acid (n=24), linked, unsubstituted => 24 PPi + 24 AMP + 47 H+ + Anteisopentadecanoyllipoteichoic acid (n=24), linked, D-alanine substituted  (cytosol)
   Genes: 1226336_._3_._peg_._1756

219. ATP:protein-L-histidine N(pi)-phosphotransferase, EC 2.7.13.1
   ATP + Protein histidine <=> ADP + H+ + Protein N-pros-phosphohistidine  (cytosol)
   Genes: 1226336_._3_._peg_._1650 or 1226336_._3_._peg_._1896 or 1226336_._3_._peg_._2274

220. L-Serine hydro-lyase (adding homocysteine), EC 4.2.1.22
   L-Serine + Selenohomocysteine <=> H2O + Selenocystathionine  (cytosol)
   Genes: 1226336_._3_._peg_._1245

221. CDP-diacylglycerol synthetase (n-C18:1), EC 2.7.7.41
   CTP + 1,2-dioctadec-11-enoyl-sn-glycerol 3-phosphate <=> PPi + H+ + CDP-1,2-dioctadec-11-enoylglycerol  (cytosol)
   Genes: 1226336_._3_._peg_._1537

222. rxn06750, EC 2.4.99.8
   CMP-N-acetylneuraminate + GM2 <=> CMP + H+ + GD2  (cytosol)
   Genes: 1226336_._3_._peg_._1435

223. CDP-diacylglycerol synthetase (n-C16:0), EC 2.7.7.41
   CTP + 1,2-dihexadecanoyl-sn-glycerol 3-phosphate <=> PPi + H+ + CDP-1,2-dihexadecanoylglycerol  (cytosol)
   Genes: 1226336_._3_._peg_._1537

224. 4-methyl-trans-pent-2-enoyl-ACP:NAD+ oxidoreductase (A-specific), EC 1.3.1.0
   NADH + H+ + 4-methyl-trans-pent-2-enoyl-ACP => NAD + 4-methyl-pentanoyl-ACP  (cytosol)
   Genes: 1226336_._3_._peg_._943

225. 4-methyl-pentanoyl-ACP:malonyl-[acyl-carrier-protein] C-acyltransferase (decarboxylating), EC 2.3.1.0
   Malonyl-acyl-carrierprotein- + 4-methyl-pentanoyl-ACP => CO2 + ACP + 6-methyl-3-oxo-heptanoyl-ACP  (cytosol)
   Genes: 1226336_._3_._peg_._933 and 1226336_._3_._peg_._937

226. 12-methyl-trans-tridec-2-enoyl-ACP:NAD+ oxidoreductase (A-specific), EC 1.3.1.0
   NADH + H+ + 12-methyl-trans-tridec-2-enoyl-ACP => NAD + 12-methyl-tridecanoyl-ACP  (cytosol)
   Genes: 1226336_._3_._peg_._943

227. 12-methyl-tridecanoyl-ACP:malonyl-[acyl-carrier-protein] C-acyltransferase (decarboxylating), EC 2.3.1.0
   Malonyl-acyl-carrierprotein- + 12-methyl-tridecanoyl-ACP => CO2 + ACP + 14-methyl-3-oxo-pentadecanoyl-ACP  (cytosol)
   Genes: 1226336_._3_._peg_._933 and 1226336_._3_._peg_._937

228. [Protein]-L-serine epimerase, EC 5.1.1.16
   Protein serine <=> [Protein]-D-serine  (cytosol)
   Genes: 1226336_._3_._peg_._1206

229. ADP:D-ribose-5-phosphate adenylyltransferase, EC 2.7.7.35
   ADP + ribose-5-phosphate <=> Phosphate + ADPribose  (cytosol)
   Genes: 1226336_._3_._peg_._1197

230. isopentadecanoyl-lipoteichoic acid synthesis (n=24), linked, unsubstituted, EC 2.7.8.12
   24 CDPglycerol + Diglucosyl-1,2 diisopentadecanoylglycerol <=> 24 CMP + 24 H+ + Isopentadecanoyllipoteichoic acid (n=24), linked, unsubstituted  (cytosol)
   Genes: 1226336_._3_._peg_._2169

231. isopentadecanoyl-lipoteichoic acid synthesis (n=24), linked, glucose substituted, EC 2.4.1.52
   24 UDP-glucose + Isopentadecanoyllipoteichoic acid (n=24), linked, unsubstituted <=> 24 UDP + Isopentadecanoyllipoteichoic acid (n=24), linked, glucose substituted  (cytosol)
   Genes: 1226336_._3_._peg_._307

232. isopentadecanoyl-lipoteichoic acid synthesis (n=24), unlinked, D-alanine substituted
   24 ATP + 24 D-Alanine + Isopentadecanoyllipoteichoic acid (n=24), linked, unsubstituted => 24 PPi + 24 AMP + 48 H+ + Isopentadecanoyllipoteichoic acid (n=24), linked, D-alanine substituted  (cytosol)
   Genes: 1226336_._3_._peg_._1756

233. CMP-N-acetylneuraminate:alpha-N-acetylneuraminyl-2,3-beta-D-galactoside alpha-2,8-N-acetylneuraminyltransferase, EC 2.4.99.8
   CMP-N-acetylneuraminate + alpha-N-Acetylneuraminyl-2,3-beta-D-galactosyl-R <=> CMP + H+ + alpha-N-Acetylneuraminyl-2,8-alpha-N-acetylneuraminyl-2,3-beta-D- galactosyl-R  (cytosol)
   Genes: 1226336_._3_._peg_._1435

234. Lysolecithin 2,3-acylmutase, EC 5.4.1.1
   3-Lysolecithin <=> 2-Lysolecithin  (cytosol)
   Genes: 1226336_._3_._peg_._106

235. isopentadecanoyl-phosphatidate cytidylyltransferase, EC 2.7.7.41
   CTP + 1,2-diisopentadecanoyl-sn-glycerol 3-phosphate <=> PPi + H+ + CDP-1,2-diisopentadecanoylglycerol  (cytosol)
   Genes: 1226336_._3_._peg_._1537

236. Dihydrolipoamide:NAD+ oxidoreductase, EC 1.8.1.4
   NAD + Dihydrolipoamide <=> NADH + H+ + Lipoamide  (cytosol)
   Genes: 1226336_._3_._peg_._1846

237. 6-phospho-beta-D-glucosyl-(1->4)-D-glucose 6-phosphoglucohydrolase, EC 3.2.1.86
   H2O + cellobiose 6-phoshate => D-Glucose + D-glucose-6-phosphate  (cytosol)
   Genes: (1226336_._3_._peg_._1259 or 1226336_._3_._peg_._1348 or 1226336_._3_._peg_._1569 or 1226336_._3_._peg_._556 or 1226336_._3_._peg_._557 or 1226336_._3_._peg_._558 or 1226336_._3_._peg_._95 or 1226336_._3_._peg_._96 or 1226336_._3_._peg_._97) or (1226336_._3_._peg_._1259 or 1226336_._3_._peg_._1348 or 1226336_._3_._peg_._1569 or 1226336_._3_._peg_._556 or 1226336_._3_._peg_._557 or 1226336_._3_._peg_._558 or 1226336_._3_._peg_._95 or 1226336_._3_._peg_._96 or 1226336_._3_._peg_._97)

238. 8-methyl-trans-non-2-enoyl-ACP:NAD+ oxidoreductase (A-specific), EC 1.3.1.0
   NADH + H+ + 8-methyl-trans-non-2-enoyl-ACP => NAD + 8-methyl-nonanoyl-ACP  (cytosol)
   Genes: 1226336_._3_._peg_._943

239. 8-methyl-nonanoyl-ACP:malonyl-[acyl-carrier-protein] C-acyltransferase (decarboxylating), EC 2.3.1.0
   Malonyl-acyl-carrierprotein- + 8-methyl-nonanoyl-ACP => CO2 + ACP + 10-methyl-3-oxo-undecanoyl-ACP  (cytosol)
   Genes: 1226336_._3_._peg_._933 and 1226336_._3_._peg_._937

240. myristoyl-lipoteichoic acid synthesis (n=24), linked, unsubstituted, EC 2.7.8.12
   24 CDPglycerol + Diglucosyl-1,2 dimyristoylglycerol <=> 24 CMP + 24 H+ + Myristoyllipoteichoic acid (n=24), linked, unsubstituted  (cytosol)
   Genes: 1226336_._3_._peg_._2169

241. myristoyl-lipoteichoic acid synthesis (n=24), unlinked, D-alanine substituted
   24 ATP + 24 D-Alanine + Myristoyllipoteichoic acid (n=24), linked, unsubstituted => 24 PPi + 24 AMP + 50 H+ + Myristoyllipoteichoic acid (n=24), linked, D-alanine substituted  (cytosol)
   Genes: 1226336_._3_._peg_._1756

242. myristoyl-lipoteichoic acid synthesis (n=24), linked, glucose substituted, EC 2.4.1.52
   24 UDP-glucose + Myristoyllipoteichoic acid (n=24), linked, unsubstituted <=> 24 UDP + Myristoyllipoteichoic acid (n=24), linked, glucose substituted  (cytosol)
   Genes: 1226336_._3_._peg_._307

243. Undecaprenyl-diphospho-N-acetylmuramoyl-(N-acetylglucosamine)-, EC 6.3.1.2
   ATP + NH3 + Undecaprenyl-diphospho-N-acetylmuramoyl--N-acetylglucosamine-L-ala-D-glu-meso-2-6-diaminopimeloyl-D-ala-D-ala => ADP + Phosphate + H+ + Undecaprenyl-diphospho-N-acetylmuramoyl-(N-acetylglucosamine)-L-alanyl-D-glutaminyl-meso-2,6-diaminopimeloyl-D-alanyl-D-alanine  (cytosol)
   Genes: 1226336_._3_._peg_._1171

244. CDP-glycerol:poly(glycerophosphate) glycerophosphotransferase, EC 2.7.8.12
   45 CDPglycerol + N-Acetyl-beta-D-mannosaminyl-1,4-N-acetyl-D- glucosaminyldiphosphoundecaprenol <=> 45 CMP + 45 H+ + Prenol-45n teichoic acid  (cytosol)
   Genes: 1226336_._3_._peg_._2169 and 1226336_._3_._peg_._2169

245. Poly(glycerol-phosphate) alpha-glucosyltransferase, EC 2.4.1.52
   45 UDP-glucose + Prenol-45n teichoic acid <=> 45 UDP + Prenol-45n teichoic acid-glucose substituted  (cytosol)
   Genes: 1226336_._3_._peg_._307

246. D-alanine-poly(phosphoribitol) ligase, EC 6.1.1.13
   45 ATP + 45 D-Alanine + Prenol-45n teichoic acid => 45 PPi + 45 AMP + 90 H+ + Prenol-45n teichoic acid-alanine substituted  (cytosol)
   Genes: 1226336_._3_._peg_._1753 and 1226336_._3_._peg_._1754 and 1226336_._3_._peg_._1756

247. adenylate kinase (Inorganic triphosphate)
   AMP + Triphosphate <=> ADP + PPi  (cytosol)
   Genes: 1226336_._3_._peg_._1957

248. rxn04133
   H2O + 5-Hydroxyisourate => CO2 + H+ + Allantoin  (cytosol)

249. palmitoyl-lipoteichoic acid synthesis (n=24), linked, unsubstituted, EC 2.7.8.12
   24 CDPglycerol + Diglucosyl-1,2 dipalmitoylglycerol <=> 24 CMP + 24 H+ + Palmitoyllipoteichoic acid (n=24), linked, unsubstituted  (cytosol)
   Genes: 1226336_._3_._peg_._2169

250. palmitoyl-lipoteichoic acid synthesis (n=24), linked, glucose substituted, EC 2.4.1.52
   24 UDP-glucose + Palmitoyllipoteichoic acid (n=24), linked, unsubstituted <=> 24 UDP + Palmitoyllipoteichoic acid (n=24), linked, glucose substituted  (cytosol)
   Genes: 1226336_._3_._peg_._307

251. palmitoyl-lipoteichoic acid synthesis (n=24), unlinked, D-alanine substituted
   24 ATP + 24 D-Alanine + Palmitoyllipoteichoic acid (n=24), linked, unsubstituted => 24 PPi + 24 AMP + 48 H+ + Palmitoyllipoteichoic acid (n=24), linked, D-alanine substituted  (cytosol)
   Genes: 1226336_._3_._peg_._1756

252. Acetamide amidohydrolase, EC 3.5.1.4
   H2O + Acetamide => NH3 + Acetate  (cytosol)
   Genes: 1226336_._3_._peg_._2178

253. hydrogen peroxide reductase (thioredoxin), EC 1.11.1.-
   H2O2 + trdrd => 2 H2O + trdox  (cytosol)
   Genes: Thioredoxin

254. trans-Octodec-2-enoyl-ACP:NAD+ oxidoreductase (A-specific), EC 1.3.1.0
   NADH + H+ + trans-Octodec-2-enoyl-ACP => NAD + Octodecanoyl-ACP  (cytosol)
   Genes: 1226336_._3_._peg_._943

255. CDP-diacylglycerol synthetase (n-C14:0), EC 2.7.7.41
   CTP + 1,2-ditetradecanoyl-sn-glycerol 3-phosphate <=> PPi + H+ + CDP-1,2-ditetradecanoylglycerol  (cytosol)
   Genes: 1226336_._3_._peg_._1537

256. 2-dehydropantoate formaldehyde-lyase (3-methyl-2-oxobutanoate-forming), EC 2.1.2.11, 4.1.2.12
   2-Dehydropantoate <=> Formaldehyde + 3-Methyl-2-oxobutanoate  (cytosol)
   Genes: 1226336_._3_._peg_._484

257. formaldehyde:NAD+ oxidoreductase (mycothiol-formylating), EC 1.2.1.-, 1.2.1.66
   NAD + Formaldehyde + Mycothiol <=> NADH + H+ + S-Formylmycothiol  (cytosol)
   Genes: 1226336_._3_._peg_._1638

258. cob(II)yrinic acid a,c-diamide reductase
   NAD + H+ + 2 Cob(I)yrinate diamide => NADH + 2 Cob(II)yrinate diamide  (cytosol)

259. trans-hexaprenyltranstransferase, EC 2.5.1.-, 2.5.1.30
   Isopentenyldiphosphate + all-trans-Hexaprenyl diphosphate => PPi + H+ + all-trans-Heptaprenyl diphosphate  (cytosol)

260. rxn12008, EC 2.5.1.-
   Isopentenyldiphosphate + all-trans-Heptaprenyl diphosphate => PPi + H+ + Farnesylfarnesylgeraniol  (cytosol)

261. Lysophospholipase L2 (2-acylglycerophosphoethanolamine, n-C18:0), EC 3.1.1.5
   H+ + Glycerophosphoethanolamine + ocdca => H2O + 2-Acyl-sn-glycero-3-phosphoethanolamine (n-C18:0)  (cytosol)

262. Phospholipase A1 (phosphatidylethanolamine, n-C18:0) (periplasm), EC 3.1.1.32
   H+ + ocdca + 2-Acyl-sn-glycero-3-phosphoethanolamine (n-C18:0) => H2O + phosphatidylethanolamine dioctadecanoyl  (cytosol)

263. Adenosine 3',5'-bisphosphate 3'-phosphohydrolase, EC 3.1.3.7
   H2O + Adenosine 3-5-bisphosphate => Phosphate + AMP  (cytosol)

264. 2-octaprenyl-6-methoxyphenol hydroxylase
   O2 + 2-Octaprenyl-6-methoxyphenol => H2O + 2-Octaprenyl-6-methoxy-1,4-benzoquinone  (cytosol)

265. 2-octaprenylphenol hydroxylase
   O2 + 2 2-Octaprenylphenol => 2 2-Octaprenyl-6-hydroxyphenol  (cytosol)

266. Lysophospholipase L2 (2-acylglycerophosphoglycerol, n-C18:0), EC 3.1.1.5
   H+ + ocdca + Glycerophosphoglycerol => H2O + 2-Acyl-sn-glycero-3-phosphoglycerol octadecanoyl  (cytosol)

267. Phospholipase A1 (phosphatidylglycerol, n-C18:0) (periplasm), EC 3.1.1.32
   H+ + ocdca + 2-Acyl-sn-glycero-3-phosphoglycerol octadecanoyl => H2O + Phosphatidylglycerol dioctadecanoyl  (cytosol)

268. stearoyl-cardiolipin synthase
   2 Phosphatidylglycerol dioctadecanoyl => Glycerol + Stearoylcardiolipin (B. subtilis)  (cytosol)

269. TECA4S
   H2O + 30 UDP-glucose + 30 UDP-N-acetyl-D-galactosamine => 30 UDP + 30 H+ + 30 UMP + tcam  (cytosol)

270. Methyltransferase, EC 2.1.1.-
   S-Adenosyl-L-methionine + Tetrahydropteroyltri-L-glutamate => S-Adenosyl-homocysteine + H+ + 5-Methyltetrahydropteroyltri-L-glutamate  (cytosol)
   Genes: 1226336_._3_._peg_._1783

271. precorrin-6Y C5,15-methyltransferase (decarboxylating), EC 2.1.1.132
   CO2 + 2 S-Adenosyl-homocysteine + H+ + Cobalt-precorrin 8 => 2 S-Adenosyl-L-methionine + Cobalt-precorrin 6B  (cytosol)

272. S-adenosylmethione:2-demethylmenaquinone methyltransferase
   S-Adenosyl-L-methionine + 2-Demethylmenaquinone 8 => S-Adenosyl-homocysteine + H+ + Menaquinone 8  (cytosol)

273. precorrin-5 C1-methyltransferase, EC 2.1.1.-
   S-Adenosyl-homocysteine + H+ + Acetaldehyde + Cobalt-precorrin 6 => H2O + S-Adenosyl-L-methionine + Cobalt-precorrin 5  (cytosol)

274. Cobalt-precorrin-2 C(20)-methyltransferase, EC 2.1.1.151
   S-Adenosyl-homocysteine + Cobalt-precorrin 3 => S-Adenosyl-L-methionine + 2 H+ + Cobalt-precorrin 2  (cytosol)

275. S-adenosylmethione:2-demthylmenaquinone methyltransferase (menaquinone 7)
   S-Adenosyl-homocysteine + H+ + Menaquinone 7 => S-Adenosyl-L-methionine + 2dmmq7  (cytosol)

276. 1,4-dihydroxy-2-naphthoate octaprenyltransferase
   NADH + CO2 + PPi + H+ + 2dmmq7 => NAD + 1-4-Dihydroxy-2-naphthoate + all-trans-Heptaprenyl diphosphate  (cytosol)

277. L-Lactate dehydrogenase (menaquinone), EC 1.1.2.3
   L-Lactate + Menaquinone 8 => Pyruvate + Menaquinol 8  (cytosol)
   Genes: 1226336_._3_._peg_._355 or 1226336_._3_._peg_._587 or 1226336_._3_._peg_._683

278. biotin-carboxyl-carrier-protein:carbon-dioxide ligase (ADP-forming), EC 6.3.4.14
   ATP + H2CO3 + Holo-[carboxylase] <=> ADP + Phosphate + H+ + Carboxybiotin-carboxyl-carrier protein  (cytosol)
   Genes: 1226336_._3_._peg_._938 and 1226336_._3_._peg_._940

279. Acetyl-CoA:carbon-dioxide ligase (ADP-forming), EC 6.4.1.2
   Acetyl-CoA + Carboxybiotin-carboxyl-carrier protein => Malonyl-CoA + Holo-[carboxylase]  (cytosol)
   Genes: 1226336_._3_._peg_._941 and 1226336_._3_._peg_._942